A KEGG organism pathway
Organism: Rhodothermus marinus SG0.5JP17-172 (Prokaryotes > Bacteria > Rhodothermota > Rhodothermus)
Genes are placed on KEGG's reference pathway by orthology. The organism may not use every step.

Reactions:
Propenoyl-CoA <=> 3-Hydroxypropionyl-CoA. 3-Hydroxypropionyl-CoA <=> Propenoyl-CoA + H2O (R03045, EC 4.2.1.17). Catalysed by 3-hydroxyacyl-CoA dehydrogenase / enoyl-CoA hydratase / 3-hydroxybutyryl-CoA epimerase: Rhom172_1527.
beta-Alanine => Pantothenate. ATP + (R)-Pantoate + beta-Alanine <=> AMP + Diphosphate + Pantothenate (R02473, EC 6.3.2.1). Catalysed by pantoate--beta-alanine ligase: Rhom172_2132.
L-Aspartate => beta-Alanine. L-Aspartate <=> beta-Alanine + CO2 (R00489, EC 4.1.1.11). Catalysed by aspartate 1-decarboxylase: Rhom172_2131.
5,6-Dihydrouracil <=> Uracil. 5,6-Dihydrouracil + NAD+ <=> Uracil + NADH + H+ (R00977, EC 1.3.1.1). Catalysed by dihydropyrimidine dehydrogenase (NAD+) subunit PreT: Rhom172_2598.
3-Ureidopropionate <=> beta-Alanine. 3-Ureidopropionate + H2O <=> beta-Alanine + CO2 + Ammonia (R00905, EC 3.5.1.6). Catalysed by beta-ureidopropionase / N-carbamoyl-L-amino-acid hydrolase: Rhom172_0781.
3-Aminopropanal => beta-Alanine. 3-Aminopropanal + NAD+ + H2O <=> beta-Alanine + NADH + H+ (R00904, EC 1.2.1.3). Catalysed by aldehyde dehydrogenase (NAD+): Rhom172_2061.
4-Aminobutyraldehyde => 4-Aminobutanoate. 4-Aminobutyraldehyde + NAD+ + H2O <=> 4-Aminobutanoate + NADH + H+ (R02549, EC 1.2.1.3). Catalysed by aldehyde dehydrogenase (NAD+): Rhom172_2061.

The pathway described above: beta-Alanine metabolism - Rhodothermus marinus SG0.5JP17-172
KEGG pathway rmg00410
Class: Metabolism > Metabolism of other amino acids
